One subsystem of SRR9222184.asm1 (Gibbons-Lab/2021_microbiome_course_data), a genome-scale metabolic model of an organism or community that the file does not name: 7 reactions and 6 genes.
The model file names no subsystems; reactions are grouped by the subsystem or pathway that their identifiers have in BiGG, VMH, KEGG or MetaCyc, so a group may be only a fragment of its pathway.

reaction | equation | compartment | EC | gene rule | PMID
ALAS | Glycine + H+ + Succinyl-CoA <-> 5-Amino-4-oxopentanoate + CO2 + CoA | cytosol | - | - | -
CHOLD3 | Choline + NADP+ -> Betaine aldehyde + H+ + NADPH | cytosol | - | k79_22_32 or k79_46_39 | -
Betaine-aldehyde dehydrogenase | Betaine aldehyde + H2O + NAD+ -> Glycine betaine + 2 H+ + NADH | cytosol | 1.2.1.8 | k79_100_27 | -
SERDA | L-Serine -> 2-aminoprop-2-enoate + H2O + H+ | cytosol | - | k79_23_26 | -
APDH | 2-aminoprop-2-enoate + H2O + H+ -> Ammonium + Pyruvate | cytosol | - | - | -
Serine racemase | L-Serine <-> D-Serine | cytosol | 5.1.1.10, 5.1.1.18 | k79_41_47 | -
L-serine ammonia-lyase | L-Serine -> H+ + Ammonia + Pyruvate | cytosol | 4.3.1.15, 4.3.1.17, 4.3.1.19 | k79_118_15 | -

Subsystem: Glycine, serine and threonine metabolism